One subsystem of SRR9275264.asm1 (Gibbons-Lab/2021_microbiome_course_data), a genome-scale metabolic model of an organism or community that the file does not name: 32 reactions and 4 genes.
The model file names no subsystems; reactions are grouped by the subsystem or pathway that their identifiers have in BiGG, VMH, KEGG or MetaCyc, so a group may be only a fragment of its pathway.

- Acetyl-CoA + Butanoyl-CoA <=> 3-Oxohexanoyl-CoA + Coenzyme A in the cytosol. Acetyl-CoA C-acyltransferase (butanoyl-CoA) (r) (EC 2.3.1.16, 2.3.1.9), no gene assigned.
- 3-Oxohexanoyl-CoA + H+ + Nicotinamide adenine dinucleotide - reduced <=> (S)-3-Hydroxyhexanoyl-CoA + Nicotinamide adenine dinucleotide in the cytosol. 3-hydroxyacyl-CoA dehydrogenase (3-oxohexanoyl-CoA) (EC 1.1.1.211, 1.1.1.35), encoded by k141_18_70.
- (S)-3-Hydroxyhexanoyl-CoA <=> H2O + Trans-Hex-2-enoyl-CoA in the cytosol. 3-hydroxyacyl-CoA dehydratase (3-hydroxyhexanoyl-CoA) (EC 4.2.1.17, 4.2.1.74), encoded by k141_18_70.
- (S)-3-Hydroxyhexanoyl-CoA + Nicotinamide adenine dinucleotide => 3-Oxohexanoyl-CoA + H+ + Nicotinamide adenine dinucleotide - reduced in the cytosol. 3-hydroxyacyl-CoA dehydrogenase (3-oxohexanoyl-CoA) (EC 1.1.1.211, 1.1.1.35), encoded by k141_18_70.
- Acetyl-CoA + ATP + Bicarbonate => ADP + H+ + Malonyl CoA + Phosphate in the cytosol. Acetyl-CoA carboxylase (EC 6.4.1.2), encoded by k141_36_7 or k141_36_8 or (k141_36_7 and k141_36_8).
- Acyl carrier protein + Malonyl CoA <=> Coenzyme A + Malonyl-[acyl-carrier protein] in the cytosol. Malonyl-CoA-ACP transacylase (EC 2.3.1.-, 2.3.1.0, 2.3.1.39, 2.3.1.85, 2.3.1.86), encoded by k141_36_6.
- Decanoyl-CoA (n-C10:0CoA) + Flavin adenine dinucleotide oxidized <=> Trans-Dec-2-enoyl-CoA + Flavin adenine dinucleotide reduced in the cytosol. Acyl-CoA dehydrogenase (decanoyl-CoA) (EC 1.3.99.3), no gene assigned.
- (S)-3-Hydroxydecanoyl-CoA <=> Trans-Dec-2-enoyl-CoA + H2O in the cytosol. 3-hydroxyacyl-CoA dehydratase (3-hydroxydecanoyl-CoA) (EC 4.2.1.17, 4.2.1.74), encoded by k141_18_70.
- Tetradecenoyl-CoA (n-C14:1CoA) <=> Trans-Tetradec-2-enoyl-CoA in the cytosol. 3-cis-2-trans-enoyl-CoA isomerase (EC 5.3.3.8), encoded by k141_18_70.
- (S)-3-Hydroxytetradecanoyl-CoA <=> H2O + Trans-Tetradec-2-enoyl-CoA in the cytosol. 3-hydroxyacyl-CoA dehydratase (3-hydroxytetradecanoyl-CoA) (EC 4.2.1.17, 4.2.1.74), encoded by k141_18_70.
- Hexadecenoyl-CoA (n-C16:1CoA) <=> Trans-Hexadec-2-enoyl-CoA in the cytosol. 3-cis-2-trans-enoyl-CoA isomerase (EC 5.3.3.8), encoded by k141_18_70.
- (S)-3-Hydroxyhexadecanoyl-CoA <=> H2O + Trans-Hexadec-2-enoyl-CoA in the cytosol. 3-hydroxyacyl-CoA dehydratase (3-hydroxyhexadecanoyl-CoA) (EC 4.2.1.17, 4.2.1.74), encoded by k141_18_70.
- Octadecenoyl-CoA (n-C18:1CoA) <=> Trans-Octadec-2-enoyl-CoA in the cytosol. 3-cis-2-trans-enoyl-CoA isomerase (EC 5.3.3.8), encoded by k141_18_70.
- (S)-3-Hydroxyoctadecanoyl-CoA <=> H2O + Trans-Octadec-2-enoyl-CoA in the cytosol. 3-hydroxyacyl-CoA dehydratase (3-hydroxyoctadecanoyl-CoA) (EC 4.2.1.134, 4.2.1.17), encoded by k141_18_70.
- 3-Hydroxypentoyl-CoA <=> H2O + Pent-2-enoyl-CoA in the cytosol. 3-hydroxyacyl-CoA dehydratase (3-hydroxypentanoyl-CoA), encoded by k141_18_70.
- (S)-3-Hydroxybutanoyl-CoA <=> Crotonoyl-CoA + H2O in the cytosol. 3-hydroxyacyl-CoA dehydratase (3-hydroxybutanoyl-CoA) (EC 4.2.1.150, 4.2.1.17, 4.2.1.55), encoded by k141_18_70.
- (S)-3-Hydroxyoctanoyl-CoA <=> H2O + Trans-Oct-2-enoyl-CoA in the cytosol. 3-hydroxyacyl-CoA dehydratase (3-hydroxyoctanoyl-CoA) (EC 4.2.1.17, 4.2.1.74), encoded by k141_18_70.
- (S)-3-Hydroxydodecanoyl-CoA <=> Trans-Dodec-2-enoyl-CoA + H2O in the cytosol. 3-hydroxyacyl-CoA dehydratase (3-hydroxydodecanoyl-CoA) (EC 4.2.1.17, 4.2.1.74), encoded by k141_18_70.
- Acetoacetyl-CoA + H+ + Nicotinamide adenine dinucleotide - reduced <=> (S)-3-Hydroxybutanoyl-CoA + Nicotinamide adenine dinucleotide in the cytosol. 3-hydroxyacyl-CoA dehydrogenase (acetoacetyl-CoA) (EC 1.1.1.35), encoded by k141_18_70.
- (S)-3-Hydroxybutanoyl-CoA + Nicotinamide adenine dinucleotide => Acetoacetyl-CoA + H+ + Nicotinamide adenine dinucleotide - reduced in the cytosol. 3-hydroxyacyl-CoA dehydrogenase (acetoacetyl-CoA) (EC 1.1.1.35), encoded by k141_18_70.
- 3-Oxooctanoyl-CoA + H+ + Nicotinamide adenine dinucleotide - reduced <=> (S)-3-Hydroxyoctanoyl-CoA + Nicotinamide adenine dinucleotide in the cytosol. 3-hydroxyacyl-CoA dehydrogenase (3-oxooctanoyl-CoA) (EC 1.1.1.211, 1.1.1.35), encoded by k141_18_70.
- (S)-3-Hydroxyoctanoyl-CoA + Nicotinamide adenine dinucleotide => 3-Oxooctanoyl-CoA + H+ + Nicotinamide adenine dinucleotide - reduced in the cytosol. 3-hydroxyacyl-CoA dehydrogenase (3-oxooctanoyl-CoA) (EC 1.1.1.211, 1.1.1.35), encoded by k141_18_70.
- 3-Oxodecanoyl-CoA + H+ + Nicotinamide adenine dinucleotide - reduced <=> (S)-3-Hydroxydecanoyl-CoA + Nicotinamide adenine dinucleotide in the cytosol. 3-hydroxyacyl-CoA dehydrogenase (3-oxodecanoyl-CoA) (EC 1.1.1.211, 1.1.1.35), encoded by k141_18_70.
- (S)-3-Hydroxydecanoyl-CoA + Nicotinamide adenine dinucleotide => 3-Oxodecanoyl-CoA + H+ + Nicotinamide adenine dinucleotide - reduced in the cytosol. 3-hydroxyacyl-CoA dehydrogenase (3-oxodecanoyl-CoA) (EC 1.1.1.211, 1.1.1.35), encoded by k141_18_70.
- 3-Oxododecanoyl-CoA + H+ + Nicotinamide adenine dinucleotide - reduced <=> (S)-3-Hydroxydodecanoyl-CoA + Nicotinamide adenine dinucleotide in the cytosol. 3-hydroxyacyl-CoA dehydrogenase (3-oxododecanoyl-CoA) (EC 1.1.1.211, 1.1.1.35), encoded by k141_18_70.
- (S)-3-Hydroxydodecanoyl-CoA + Nicotinamide adenine dinucleotide => 3-Oxododecanoyl-CoA + H+ + Nicotinamide adenine dinucleotide - reduced in the cytosol. 3-hydroxyacyl-CoA dehydrogenase (3-oxododecanoyl-CoA) (EC 1.1.1.211, 1.1.1.35), encoded by k141_18_70.
- 3-Oxotetradecanoyl-CoA + H+ + Nicotinamide adenine dinucleotide - reduced <=> (S)-3-Hydroxytetradecanoyl-CoA + Nicotinamide adenine dinucleotide in the cytosol. 3-hydroxyacyl-CoA dehydrogenase (3-oxotetradecanoyl-CoA) (EC 1.1.1.211, 1.1.1.35), encoded by k141_18_70.
- (S)-3-Hydroxytetradecanoyl-CoA + Nicotinamide adenine dinucleotide => 3-Oxotetradecanoyl-CoA + H+ + Nicotinamide adenine dinucleotide - reduced in the cytosol. 3-hydroxyacyl-CoA dehydrogenase (3-oxotetradecanoyl-CoA) (EC 1.1.1.211, 1.1.1.35), encoded by k141_18_70.
- 3-Oxohexadecanoyl-CoA + H+ + Nicotinamide adenine dinucleotide - reduced <=> (S)-3-Hydroxyhexadecanoyl-CoA + Nicotinamide adenine dinucleotide in the cytosol. 3-hydroxyacyl-CoA dehydrogenase (3-oxohexadecanoyl-CoA) (EC 1.1.1.211, 1.1.1.35), encoded by k141_18_70.
- (S)-3-Hydroxyhexadecanoyl-CoA + Nicotinamide adenine dinucleotide => 3-Oxohexadecanoyl-CoA + H+ + Nicotinamide adenine dinucleotide - reduced in the cytosol. 3-hydroxyacyl-CoA dehydrogenase (3-oxohexadecanoyl-CoA) (EC 1.1.1.211, 1.1.1.35), encoded by k141_18_70.
- 3-Oxooctadecanoyl-CoA + H+ + Nicotinamide adenine dinucleotide - reduced <=> (S)-3-Hydroxyoctadecanoyl-CoA + Nicotinamide adenine dinucleotide in the cytosol. 3-hydroxyacyl-CoA dehydrogenase (3-oxooctadecanoyl-CoA), peroxisomal (EC 1.1.1.35), encoded by k141_18_70.
- (S)-3-Hydroxyoctadecanoyl-CoA + Nicotinamide adenine dinucleotide => 3-Oxooctadecanoyl-CoA + H+ + Nicotinamide adenine dinucleotide - reduced in the cytosol. 3-hydroxyacyl-CoA dehydrogenase (3-oxooctadecanoyl-CoA) (EC 1.1.1.35), encoded by k141_18_70.

Subsystem: Membrane Lipid Metabolism